Fatty Acid Degradation in an organism or community that the file does not name
Subsystem of bin25_IDBA_re-assembly_contigs.fa_assembly.RAST.mdl (vicru93/Community-scale-metabolic-modelling-in-AD), a genome-scale metabolic model of an organism or community that the file does not name. It holds 9 reactions and 2 genes.
The model file names no subsystems; reactions are grouped by the subsystem or pathway that their identifiers have in BiGG, VMH, KEGG or MetaCyc, so a group may be only a fragment of its pathway.

reaction | equation | compartment | EC | gene rule | PMID
rxn02679_c0: Octanoyl-CoA:oxygen 2-oxidoreductase | FAD + H+ + Octanoyl-CoA <-> FADH2 + (2E)-Octenoyl-CoA | cytosol | 1.3.99.-, 1.3.99.13, 1.3.3.6, 1.3.99.3 | bin25_IDBA_re-assembly_contigs.fa_assembly.RAST.CDS.280_mRNA and bin25_IDBA_re-assembly_contigs.fa_assembly.RAST.CDS.280 | -
rxn02720_c0: Lauroyl-CoA:(acceptor) 2,3-oxidoreductase | FAD + H+ + Lauroyl-CoA <-> FADH2 + (2E)-Dodecenoyl-CoA | cytosol | 1.3.99.-, 1.3.99.13, 1.3.3.6, 1.3.99.3 | bin25_IDBA_re-assembly_contigs.fa_assembly.RAST.CDS.280_mRNA and bin25_IDBA_re-assembly_contigs.fa_assembly.RAST.CDS.280 | -
rxn03253_c0: Decanoyl-CoA:(acceptor) 2,3-oxidoreductase | FAD + H+ + Decanoyl-CoA <-> FADH2 + (2E)-Decenoyl-CoA | cytosol | 1.3.99.-, 1.3.99.13, 1.3.3.6, 1.3.99.3 | bin25_IDBA_re-assembly_contigs.fa_assembly.RAST.CDS.280_mRNA and bin25_IDBA_re-assembly_contigs.fa_assembly.RAST.CDS.280 | -
rxn01802_c0: Glutaryl-CoA:(acceptor) 2,3-oxidoreductase (decarboxylating) | FAD + H+ + Glutaryl-CoA -> CO2 + Crotonyl-CoA + FADH2 | cytosol | 1.3.99.7 | bin25_IDBA_re-assembly_contigs.fa_assembly.RAST.CDS.280_mRNA and bin25_IDBA_re-assembly_contigs.fa_assembly.RAST.CDS.280 | -
rxn00872_c0: Butanoyl-CoA:oxygen 2-oxidoreductase | Crotonyl-CoA + FADH2 -> FAD + H+ + Butyryl-CoA | cytosol | 1.3.99.-, 1.3.99.2, 1.3.3.6, 1.3.99.3, 1.3.8.1 | bin25_IDBA_re-assembly_contigs.fa_assembly.RAST.CDS.280_mRNA and bin25_IDBA_re-assembly_contigs.fa_assembly.RAST.CDS.280 | -
rxn02803_c0: Tetradecanoyl-CoA:(acceptor) 2,3-oxidoreductase | FAD + H+ + Myristoyl-CoA <-> FADH2 + (2E)-Tetradecenoyl-CoA | cytosol | 1.3.99.-, 1.3.99.13, 1.3.3.6, 1.3.99.3 | bin25_IDBA_re-assembly_contigs.fa_assembly.RAST.CDS.280_mRNA and bin25_IDBA_re-assembly_contigs.fa_assembly.RAST.CDS.280 | -
rxn00946_c0: Palmitoyl-CoA:oxygen 2-oxidoreductase | FAD + H+ + Palmitoyl-CoA <-> FADH2 + (2E)-Hexadecenoyl-CoA | cytosol | 1.3.99.-, 1.3.3.6, 1.3.99.3, 1.3.8.9, 1.3.99.13 | bin25_IDBA_re-assembly_contigs.fa_assembly.RAST.CDS.280_mRNA and bin25_IDBA_re-assembly_contigs.fa_assembly.RAST.CDS.280 | -
rxn03251_c0: Hexanoyl-CoA:(acceptor) 2,3-oxidoreductase | FAD + H+ + Hexanoyl-CoA <-> FADH2 + (2E)-Hexenoyl-CoA | cytosol | 1.3.99.-, 1.3.3.6, 1.3.99.3, 1.3.8.1, 1.3.99.13 | bin25_IDBA_re-assembly_contigs.fa_assembly.RAST.CDS.280_mRNA and bin25_IDBA_re-assembly_contigs.fa_assembly.RAST.CDS.280 | -
rxn00178_c0: Acetyl-CoA:acetyl-CoA C-acetyltransferase | 2 Acetyl-CoA -> CoA + Acetoacetyl-CoA | cytosol | 2.3.1.9 | - | -